A KEGG organism pathway
Organism: Limosilactobacillus reuteri subsp. reuteri DSM 20016 (Prokaryotes > Bacteria > Bacilli > Limosilactobacillus)
Genes are placed on KEGG's reference pathway by orthology. The organism may not use every step.

## Reactions
- 5-Oxopentanoate <=> Glutarate. 5-Oxopentanoate + NAD+ + H2O <=> Glutarate + NADH + H+ (R02401, EC 1.2.1.20). Catalysed by succinate-semialdehyde dehydrogenase / glutarate-semialdehyde dehydrogenase: Lreu_0034.
- Acetoacetyl-CoA => Acetyl-CoA. 2 Acetyl-CoA <=> CoA + Acetoacetyl-CoA (R00238, EC 2.3.1.9). Catalysed by acetyl-CoA C-acetyltransferase: Lreu_0052.
- Enzyme N6-(dihydrolipoyl)lysine => Enzyme N6-(lipoyl)lysine. Enzyme N6-(dihydrolipoyl)lysine + NAD+ <=> Enzyme N6-(lipoyl)lysine + NADH + H+ (R07618, EC 1.8.1.4). Catalysed by dihydrolipoyl dehydrogenase: Lreu_0634.

Name of this pathway: Lysine degradation - Limosilactobacillus reuteri subsp. reuteri DSM 20016
KEGG pathway lre00310
Class: Metabolism > Amino acid metabolism
